Alternate Carbon and Nitrogen source, Amines and Polyamines Metabolism in an organism or community that the file does not name
Subsystem of SRR9206149.asm1 (Gibbons-Lab/2021_microbiome_course_data), a genome-scale metabolic model of an organism or community that the file does not name. It holds 6 reactions and 1 gene.
The model file names no subsystems; reactions are grouped by the subsystem or pathway that their identifiers have in BiGG, VMH, KEGG or MetaCyc, so a group may be only a fragment of its pathway.

reaction | equation | compartment | EC | gene rule | PMID
BETALDHy: Betaine-aldehyde dehydrogenase | Betaine aldehyde + H2O + NADP+ -> Glycine betaine + 2 H+ + NADPH | cytosol | 1.2.1.8 | - | -
CHOLSH: CHOLINE-SULFATASE-RXN | Choline sulfate + H2O -> Choline + H+ + Sulfate | cytosol | 3.1.6.6 | k141_88_91 | -
CRNDH: Carnitine 3 dehydrogenase | L-Carnitine + NAD+ -> 3 dehydrocarnitine + H+ + NADH | cytosol | - | - | -
OCOAT4: 3 oxoacid CoA transferase  Succinyl CoA dehydrocarnitine | 3 dehydrocarnitine + Succinyl-CoA -> 3 dehydrocarnitine coenzyme A + Succinate | cytosol | - | - | -
GLYBACT1r: Glycine betaine CoA C acetyltransferase | CoA + 3 dehydrocarnitine coenzyme A <-> Acetyl-CoA + Glycine betaine coenzyme A | cytosol | - | - | -
GLYBCOAT: Glycine betaine CoA thioesterase | Glycine betaine coenzyme A + H2O -> CoA + Glycine betaine + H+ | cytosol | - | - | -